One subsystem of GCA_900106755.1 (dienerlab/2026_strain_course), a genome-scale metabolic model of an organism or community that the file does not name: 27 reactions and 5 genes.

reaction | equation | compartment | EC | gene rule | PMID
Glycerol:NAD+ oxidoreductase | NAD + Glycerol ⇌ H+ + NADH + D-Glyceraldehyde | cytosol | 1.1.1.21 | FNNN01000006_1_124 or FNNN01000020_1_7 or FNNN01000042_1_20 | -
Glycerol:NADP+ oxidoreductase | NADP + Glycerol ⇌ H+ + NADPH + D-Glyceraldehyde | cytosol | 1.1.1.21 | FNNN01000005_1_111 or FNNN01000006_1_124 or FNNN01000015_1_101 or FNNN01000020_1_7 or FNNN01000042_1_20 | -
Xylitol:NADP+ oxidoreductase | NADP + Xylitol ⇌ H+ + NADPH + Xylose | cytosol | 1.1.1.21 | FNNN01000005_1_111 or FNNN01000006_1_124 or FNNN01000015_1_101 or FNNN01000020_1_7 | -
L-Arabitol:NAD+ 1-oxidoreductase | NAD + L-Lyxitol ⇌ H+ + NADH + L-Arabinose | cytosol | 1.1.1.21 | FNNN01000005_1_111 or FNNN01000006_1_124 or FNNN01000015_1_101 or FNNN01000020_1_7 | -
L-Arabitol:NADP+ 1-oxidoreductase | NADP + L-Lyxitol ⇌ H+ + NADPH + L-Arabinose | cytosol | 1.1.1.21 | FNNN01000005_1_111 or FNNN01000006_1_124 or FNNN01000015_1_101 or FNNN01000020_1_7 | -
D-Glucitol:NADP+ 1-oxidoreductase | NADP + Sorbitol ⇌ H+ + D-Glucose + NADPH | cytosol | 1.1.1.21 | FNNN01000005_1_111 or FNNN01000006_1_124 or FNNN01000015_1_101 or FNNN01000020_1_7 | -
Propane-1,2-diol:NAD+ 1-oxidoreductase | NADP + 1,2-Propanediol ⇌ H+ + NADPH + Lactaldehyde | cytosol | 1.1.1.21 | FNNN01000005_1_111 or FNNN01000006_1_124 or FNNN01000015_1_101 or FNNN01000020_1_7 | -
Lactaldehyde:NAD+ 1-oxidoreductase | NAD + Lactaldehyde ⇌ H+ + NADH + 2-Oxopropanal | cytosol | 1.1.1.21 | FNNN01000005_1_111 or FNNN01000006_1_124 or FNNN01000015_1_101 or FNNN01000020_1_7 | -
(R)-Lactaldehyde:NAD+ oxidoreductase | NAD + D-Lactaldehyde ⇌ H+ + NADH + 2-Oxopropanal | cytosol | 1.1.1.21 | FNNN01000005_1_111 or FNNN01000006_1_124 or FNNN01000015_1_101 or FNNN01000020_1_7 | -
aldose reductase (methylglyoxal) | H+ + NADPH + 2-Oxopropanal ⇌ NADP + Acetol | cytosol | 1.1.1.21 | FNNN01000005_1_111 or FNNN01000006_1_124 or FNNN01000015_1_101 or FNNN01000020_1_7 | -
Lactaldehyde:NAD+ 1-oxidoreductase | NAD + L-Lactaldehyde ⇌ H+ + NADH + 2-Oxopropanal | cytosol | 1.1.1.21 | FNNN01000005_1_111 or FNNN01000006_1_124 or FNNN01000015_1_101 or FNNN01000020_1_7 | -
Alditol:NAD+ 1-oxidoreductase | NAD + Alditol ⇌ H+ + NADH + Aldose | cytosol | 1.1.1.21 | FNNN01000005_1_111 or FNNN01000006_1_124 or FNNN01000015_1_101 or FNNN01000020_1_7 | -
Alditol:NADP+ 1-oxidoreductase | NADP + Alditol ⇌ H+ + NADPH + Aldose | cytosol | 1.1.1.21 | FNNN01000005_1_111 or FNNN01000006_1_124 or FNNN01000015_1_101 or FNNN01000020_1_7 | -
galactitol:NAD+ 1-oxidoreductase | H+ + NADH + Galactose ⇌ NAD + Dulcose | cytosol | 1.1.1.21 | FNNN01000005_1_111 or FNNN01000006_1_124 or FNNN01000015_1_101 or FNNN01000020_1_7 | -
galactitol:NADP+ 1-oxidoreductase | H+ + NADPH + Galactose ⇌ NADP + Dulcose | cytosol | 1.1.1.21 | FNNN01000005_1_111 or FNNN01000006_1_124 or FNNN01000015_1_101 or FNNN01000020_1_7 | -
galactitol:NAD+ 1-oxidoreductase | H+ + NADH + beta D-Galactose ⇌ NAD + Dulcose | cytosol | 1.1.1.21 | FNNN01000005_1_111 or FNNN01000006_1_124 or FNNN01000015_1_101 or FNNN01000020_1_7 | -
galactitol:NAD+ 1-oxidoreductase | H+ + NADH + alpha-D-Galactose ⇌ NAD + Dulcose | cytosol | 1.1.1.21 | FNNN01000005_1_111 or FNNN01000006_1_124 or FNNN01000015_1_101 or FNNN01000020_1_7 | -
galactitol:NADP+ 1-oxidoreductase | H+ + NADPH + beta D-Galactose ⇌ NADP + Dulcose | cytosol | 1.1.1.21 | FNNN01000005_1_111 or FNNN01000006_1_124 or FNNN01000015_1_101 or FNNN01000020_1_7 | -
galactitol:NADP+ 1-oxidoreductase | H+ + NADPH + alpha-D-Galactose ⇌ NADP + Dulcose | cytosol | 1.1.1.21 | FNNN01000005_1_111 or FNNN01000006_1_124 or FNNN01000015_1_101 or FNNN01000020_1_7 | -
xylitol:NADP+ oxidoreductase | NADP + Xylitol ⇌ H+ + NADPH + alpha-D-Xylose | cytosol | 1.1.1.21 | FNNN01000005_1_111 or FNNN01000006_1_124 or FNNN01000015_1_101 or FNNN01000020_1_7 | -
xylitol:NADP+ oxidoreductase | NADP + Xylitol ⇌ H+ + NADPH + beta-D-Xylose | cytosol | 1.1.1.21 | FNNN01000005_1_111 or FNNN01000006_1_124 or FNNN01000015_1_101 or FNNN01000020_1_7 | -
L-Arabitol:NAD+ 1-oxidoreductase | NAD + L-Lyxitol ⇌ H+ + NADH + beta-L-Arabinose | cytosol | 1.1.1.21 | FNNN01000005_1_111 or FNNN01000006_1_124 or FNNN01000015_1_101 or FNNN01000020_1_7 | -
L-Arabitol:NADP+ 1-oxidoreductase | NADP + L-Lyxitol ⇌ H+ + NADPH + beta-L-Arabinose | cytosol | 1.1.1.21 | FNNN01000005_1_111 or FNNN01000006_1_124 or FNNN01000015_1_101 or FNNN01000020_1_7 | -
L-Arabitol:NAD+ 1-oxidoreductase | NAD + L-Lyxitol ⇌ H+ + NADH + alpha-L-Arabinose | cytosol | 1.1.1.21 | FNNN01000005_1_111 or FNNN01000006_1_124 or FNNN01000015_1_101 or FNNN01000020_1_7 | -
L-Arabitol:NADP+ 1-oxidoreductase | NADP + L-Lyxitol ⇌ H+ + NADPH + alpha-L-Arabinose | cytosol | 1.1.1.21 | FNNN01000005_1_111 or FNNN01000006_1_124 or FNNN01000015_1_101 or FNNN01000020_1_7 | -
Propane-1,2-diol:NAD+ 1-oxidoreductase | NADP + (2S)-propane-1,2-diol ⇌ H+ + NADPH + L-Lactaldehyde | cytosol | 1.1.1.21 | FNNN01000005_1_111 or FNNN01000006_1_124 or FNNN01000015_1_101 or FNNN01000020_1_7 | -
Propane-1,2-diol:NAD+ 1-oxidoreductase | NADP + (R)-1,2-Propanediol ⇌ H+ + NADPH + D-Lactaldehyde | cytosol | 1.1.1.21 | FNNN01000005_1_111 or FNNN01000006_1_124 or FNNN01000015_1_101 or FNNN01000020_1_7 | -

Genes: FNNN01000006_1_124, FNNN01000020_1_7, FNNN01000042_1_20, FNNN01000005_1_111, FNNN01000015_1_101

Subsystem: methylglyoxal degradation III